Mismatch repair - Dehalococcoides mccartyi BTF08
KEGG pathway dmc03430
Organism: Dehalococcoides mccartyi BTF08 (Prokaryotes > Bacteria > Chloroflexota > Dehalococcoides)
The steps and any description are KEGG's general ones. This genome's genes are matched to them by orthology.
Class: Genetic Information Processing > Replication and repair

## Genes
btf_1099: DNA mismatch repair protein MutS [K03555]
btf_1076: DNA mismatch repair protein MutL [K03572]
btf_1077: ATP-dependent DNA helicase UvrD/PcrA [K03657; EC 5.6.2.4]
btf_289: ATP-dependent DNA helicase UvrD/PcrA [K03657; EC 5.6.2.4]
recJ (btf_913): single-stranded-DNA-specific exonuclease RecJ [K07462; EC 3.1.-.-]
btf_9991: single-stranded DNA-binding protein [K03111]
dnaE (btf_1340): DNA polymerase III alpha subunit [K02337; EC 2.7.7.7]
dnaN (btf_1106): DNA polymerase III beta subunit [K02338; EC 2.7.7.7]
btf_280: Beta clamp domain protein [K02338; EC 2.7.7.7]
dnaX (btf_546): DNA polymerase III subunit gamma and tau [K02343; EC 2.7.7.7]
btf_45: DNA polymerase III delta subunit [K02340; EC 2.7.7.7]
holB (btf_498): DNA polymerase III delta prime subunit [K02341; EC 2.7.7.7]
ligA (btf_558): DNA ligase [K01972; EC 6.5.1.2]
